Path2Models BMID000000142773: Pentose phosphate pathway
Organism: Nostoc sp. PCC 7107
20 reactions and 19 genes.
The model assigns no subsystems; reactions are grouped by the KEGG pathway of their KEGG reaction, so a group may be only a fragment of its pathway. Arrows are two-way because the pipeline did not curate directions.

1. D-fructose-1,6-bisphosphate D-glyceraldehyde-3-phosphate-lyase (glycerone-phosphate-forming) (MNXR2184_i), EC 4.1.2.13
   D-fructofuranose 1,6-bisphosphate(4-) <=> D-glyceraldehyde 3-phosphate + glycerone phosphate  (intracellular)
   Genes: Nos7107_0250 or Nos7107_0708

2. 2-dehydro-3-deoxy-D-gluconate-6-phosphate D-glyceraldehyde-3-phosphate-lyase (MNXR1488_i), EC 4.1.2.-, 4.1.2.14
   pyruvate + D-glyceraldehyde 3-phosphate <=> 2-dehydro-3-deoxy-6-phosphonato-D-gluconate(3-)  (intracellular)
   Genes: Nos7107_1121

3. 2-deoxy-D-ribose-5-phosphate acetaldehyde-lyase (D-glyceraldehyde-3-phosphate-forming) (MNXR1794_i), EC 4.1.2.4
   D-glyceraldehyde 3-phosphate + acetaldehyde <=> 2-deoxy-D-ribofuranose 5-phosphate(2-)  (intracellular)
   Genes: Nos7107_2574

4. R02750 (MNXR34453_i), EC 2.7.1.15
   H(+) + 2-deoxy-D-ribofuranose 5-phosphate(2-) + ADP <=> ATP + Deoxyribose  (intracellular)
   Genes: Nos7107_2963

5. Sedoheptulose-7-phosphate:D-glyceraldehyde-3-phosphate glycolaldehyde transferase (MNXR56324_i), EC 2.2.1.1
   sedoheptulose 7-phosphate(2-) + D-glyceraldehyde 3-phosphate <=> D-xylulose 5-phosphate(2-) + D-ribose 5-phosphate  (intracellular)
   Genes: Nos7107_2719

6. ATP:D-ribose-5-phosphate diphosphotransferase (MNXR55861_i), EC 2.7.6.1
   H(+) + AMP + 5-phosphoribosyl diphosphate <=> ATP + D-ribose 5-phosphate  (intracellular)
   Genes: Nos7107_2974

7. ATP:D-ribose 5-phosphotransferase (MNXR57089_i), EC 2.7.1.15
   H(+) + ADP + D-ribose 5-phosphate <=> ATP + beta-D-ribose  (intracellular)
   Genes: Nos7107_2963

8. D-ribose-5-phosphate aldose-ketose-isomerase (MNXR55894_i), EC 5.3.1.20, 5.3.1.6
   D-ribulose 5-phosphate(2-) <=> D-ribose 5-phosphate  (intracellular)
   Genes: Nos7107_1492

9. D-Ribulose-5-phosphate 3-epimerase (MNXR4653_i), EC 5.1.3.1
   D-xylulose 5-phosphate(2-) <=> D-ribulose 5-phosphate(2-)  (intracellular)
   Genes: Nos7107_4187

10. 6-phospho-D-gluconate:NADP+ 2-oxidoreductase (decarboxylating) (MNXR2793_i), EC 1.1.1.-, 1.1.1.44
   CO(2) + D-ribulose 5-phosphate(2-) + NADPH <=> 6-phosphonatooxy-D-gluconate + NADP(+)  (intracellular)
   Genes: Nos7107_2506

11. 6-Phospho-D-glucono-1,5-lactone lactonohydrolase (MNXR4190_i), EC 3.1.1.31
   H2O + 6-O-phosphono-D-glucono-1,5-lactone <=> H(+) + 6-phosphonatooxy-D-gluconate  (intracellular)
   Genes: Nos7107_3097

12. ATP:D-Gluconate 6-phosphotransferase (MNXR2794_i), EC 2.7.1.12
   H(+) + 6-phosphonatooxy-D-gluconate + ADP <=> ATP + D-gluconate  (intracellular)
   Genes: Nos7107_1103

13. D-glucose-6-phosphate:NADP+ 1-oxidoreductase (MNXR2456_i), EC 1.1.1.49
   H(+) + 6-O-phosphono-D-glucono-1,5-lactone + NADPH <=> NADP(+) + beta-D-glucose 6-phosphate(2-)  (intracellular)
   Genes: Nos7107_2753

14. alpha-D-Glucose 6-phosphate ketol-isomerase (MNXR6501_i), EC 5.1.3.15, 5.3.1.9
   alpha-D-glucose 6-phosphate(2-) <=> beta-D-glucose 6-phosphate(2-)  (intracellular)
   Genes: Nos7107_0923

15. D-Fructose 6-phosphate:D-glyceraldehyde-3-phosphate glycolaldehyde transferase (MNXR35646_i), EC 2.2.1.1
   D-xylulose 5-phosphate(2-) + D-erythrose 4-phosphate(2-) <=> D-glyceraldehyde 3-phosphate + beta-D-fructofuranose 6-phosphate(2-)  (intracellular)
   Genes: Nos7107_2719

16. sedoheptulose-7-phosphate:D-glyceraldehyde-3-phosphate glyceronetransferase (MNXR35645_i), EC 2.2.1.2
   D-erythrose 4-phosphate(2-) + beta-D-fructofuranose 6-phosphate(2-) <=> sedoheptulose 7-phosphate(2-) + D-glyceraldehyde 3-phosphate  (intracellular)
   Genes: Nos7107_2386 or Nos7107_2754 or Nos7107_4444

17. D-Fructose-1,6-bisphosphate 1-phosphohydrolase (MNXR39683_i), EC 3.1.3.11
   H2O + D-fructofuranose 1,6-bisphosphate(4-) <=> beta-D-fructofuranose 6-phosphate(2-) + phosphate  (intracellular)
   Genes: Nos7107_0929 or Nos7107_2755

18. alpha-D-Glucose 6-phosphate ketol-isomerase (MNXR35757_i), EC 5.3.1.9
   beta-D-fructofuranose 6-phosphate(2-) <=> alpha-D-glucose 6-phosphate(2-)  (intracellular)
   Genes: Nos7107_0923

19. ATP:D-fructose-6-phosphate 1-phosphotransferase (MNXR39694_i), EC 2.7.1.11
   H(+) + D-fructofuranose 1,6-bisphosphate(4-) + ADP <=> ATP + beta-D-fructofuranose 6-phosphate(2-)  (intracellular)
   Genes: Nos7107_0929 or Nos7107_2755

20. ADP:D-fructose-6-phosphate 1-phosphotransferase (MNXR39702_i), EC 2.7.1.146
   H(+) + AMP + D-fructofuranose 1,6-bisphosphate(4-) <=> ADP + beta-D-fructofuranose 6-phosphate(2-)  (intracellular)
   Genes: Nos7107_0929 or Nos7107_2755